860.19 (emmamglass/PATHGENN): Pyruvate metabolism
Organism: Fusobacterium periodonticum
8 reactions and 14 genes.
The model file names no subsystems; reactions are grouped by the subsystem or pathway that their identifiers have in BiGG, VMH, KEGG or MetaCyc, so a group may be only a fragment of its pathway.
Identifiers like fpei:C4N17_08585 are KEGG genes, often of other species, which seem to stand in for this genome's matching genes.

1. Oxaloacetate Carboxy-Lyase (Pyruvate-Forming), EC 1.1.1.38, 1.1.1.40, 4.1.1.112
   Oxaloacetate + H+ → CO2 + Pyruvate  (cytosol)
   Genes: fpei:C4N17_08585

2. D-Lactate Dehydrogenase, EC 1.1.1.28
   D-Lactate + NAD ⇌ Pyruvate + NADH + H+  (cytosol)
   Genes: fpei:C4N17_07015 or fpei:C4N17_12215

3. 'malic' enzyme, EC 1.1.1.38, 1.1.1.39
   NAD + L-Malate ⇌ NADH + CO2 + Pyruvate  (cytosol)
   Genes: cac:CA_C1589

4. Pyruvate Formate Lyase, EC 2.3.1.54
   CoA + Pyruvate ⇌ Acetyl-CoA + Formate  (cytosol)
   Genes: fpei:C4N17_04150

5. Ppdk, EC 2.7.9.1
   ATP + Phosphate + Pyruvate → PPi + AMP + Phosphoenolpyruvate + 2 H+  (cytosol)
   Genes: fpei:C4N17_00750

6. NTP:pyruvate O2-phosphotransferase, EC 2.7.1.40
   NTP + Pyruvate ⇌ NDP + Phosphoenolpyruvate + H+  (cytosol)
   Genes: fpei:C4N17_10235

7. Glyoxalase Ii, EC 3.1.2.6
   (R)-S-Lactoylglutathione + H2O ⇌ GSH + H+ + D-Lactate  (cytosol)
   Genes: fpei:C4N17_11365 or fpei:C4N17_02560 or ssif:AL483_04090 or haxi:HAALTHF_35130n

8. (R)-S-Lactoylglutathione methylglyoxal-lyase (isomerizing), EC 4.4.1.5
   (R)-S-Lactoylglutathione ⇌ 2-Oxopropanal + GSH  (cytosol)
   Genes: ppi:YSA_06744 or fpei:C4N17_04335 or fpei:C4N17_01355

Genes: fpei:C4N17_07015, fpei:C4N17_12215, fpei:C4N17_08585, fpei:C4N17_11365, fpei:C4N17_02560, ssif:AL483_04090, haxi:HAALTHF_35130n, ppi:YSA_06744, fpei:C4N17_04335, fpei:C4N17_01355, cac:CA_C1589, fpei:C4N17_04150, fpei:C4N17_00750, fpei:C4N17_10235